One subsystem of gapfilled_cpd00010_c0 (C-CoMP-STC/GEM-mit1002), a genome-scale metabolic model of an organism or community that the file does not name: 18 reactions and 14 genes.
The model file names no subsystems; reactions are grouped by the subsystem or pathway that their identifiers have in BiGG, VMH, KEGG or MetaCyc, so a group may be only a fragment of its pathway.

1. 5-Amino-2-oxopentanoate:2-oxoglutarate aminotransferase, EC 2.6.1.9
   2-Oxoglutarate + L-histidinol-phosphate ⇌ L-Glutamate + imidazole acetol-phosphate  (cytosol)
   Genes: 2548

2. N-Formimino-L-glutamate formiminohydrolase, EC 3.5.3.8
   L-Glutamate + Formamide → H2O + N-Formimino-L-glutamate  (cytosol)
   Genes: 878

3. N-Formimino-L-glutamate iminohydrolase, EC 3.5.3.13
   H2O + N-Formimino-L-glutamate ⇌ NH3 + N-Formyl-L-glutamate  (cytosol)

4. N-Formyl-L-glutamate amidohydrolase, EC 3.5.1.68
   H2O + N-Formyl-L-glutamate ⇌ L-Glutamate + Formate  (cytosol)

5. 5-Formiminotetrahydrofolate:L-glutamate N-formiminotransferase, EC 2.1.2.5
   L-Glutamate + 5-Formiminotetrahydrofolate ⇌ Tetrahydrofolate + N-Formimino-L-glutamate  (cytosol)

6. 1-(5-phospho-D-ribosyl)-ATP:diphosphate phospho-alpha-D-ribosyl-transferase, EC 2.4.2.17
   ATP + PRPP → PPi + H+ + Phosphoribosyl-ATP  (cytosol)
   Genes: 2546

7. Phosphoribosyl-ATP pyrophosphohydrolase, EC 3.6.1.31
   H2O + Phosphoribosyl-ATP → PPi + 2 H+ + Phosphoribosyl-AMP  (cytosol)
   Genes: 2553

8. 1-(5-phospho-D-ribosyl)-AMP 1,6-hydrolase, EC 3.5.4.19
   H2O + Phosphoribosyl-AMP ⇌ phosphoribosylformiminoaicar-phosphate  (cytosol)
   Genes: 2553

9. N-(5'-Phospho-D-ribosylformimino)-5-amino-1- (5''-phospho-D-ribosyl)-4-imidazolecarboxamide ketol-isomerase, EC 5.3.1.16
   H+ + phosphoribosylformiminoaicar-phosphate ⇌ phosphoribulosylformimino-AICAR-phosphate  (cytosol)
   Genes: 2551

10. Imidazole-glycerol-3-phosphate synthase, EC 2.4.2.-, 4.1.3.-, 4.3.2.10
   L-Glutamine + phosphoribulosylformimino-AICAR-phosphate → L-Glutamate + 2 H+ + D-erythro-imidazol-glycerol-phosphate + AICAR  (cytosol)
   Genes: 2550 or 2552

11. D-erythro-1-(Imidazol-4-yl)glycerol 3-phosphate hydro-lyase, EC 4.2.1.19
   D-erythro-imidazol-glycerol-phosphate → H2O + imidazole acetol-phosphate  (cytosol)
   Genes: 2549

12. L-Histidinol-phosphate phosphohydrolase, EC 3.1.3.15
   H2O + L-histidinol-phosphate → Phosphate + L-Histidinol  (cytosol)
   Genes: 2549

13. L-Histidinol:NAD+ oxidoreductase, EC 1.1.1.23
   NAD + L-Histidinol ⇌ NADH + H+ + L-Histidinal  (cytosol)
   Genes: 2547

14. L-Histidinal:NAD+ oxidoreductase, EC 1.1.1.23
   H2O + NAD + L-Histidinal → NADH + 2 H+ + L-Histidine  (cytosol)
   Genes: 2547

15. L-histidine ammonia-lyase (urocanate-forming), EC 4.3.1.3
   L-Histidine → NH3 + Urocanate  (cytosol)
   Genes: 882

16. 4,5-Dihydro-4-oxo-5-imidazolepropanoate hydro-lyase, EC 4.2.1.49
   H+ + 4-Imidazolone-5-propanoate ⇌ H2O + Urocanate  (cytosol)
   Genes: 881

17. 4-imidazolone-5-propanoate amidohydrolase, EC 3.5.2.7
   H2O + H+ + 4-Imidazolone-5-propanoate → N-Formimino-L-glutamate  (cytosol)
   Genes: 879

18. Imidazole acetaldehyde:NAD+ oxidoreductase, EC 1.2.1.3
   H2O + NAD + Imidazole acetaldehyde → NADH + 2 H+ + 4-Imidazoleacetate  (cytosol)
   Genes: 517 or 3212

Genes: 2548, 882, 2546, 2549, 2547, 2553, 2551, 879, 2550, 2552, 517, 3212, 878, 881

Subsystem: Histidine metabolism